Pathway: Biotin metabolism - Actinomyces sp. oral taxon 414
KEGG pathway acq00780
Organism: Actinomyces sp. oral taxon 414 (Prokaryotes > Bacteria > Actinomycetota > Actinomyces)
Derived from the reference map by orthology, which does not show that the pathway is active here.
Class: Metabolism > Metabolism of cofactors and vitamins

Reactions
Malonyl-[acp] methyl ester => 3-Ketoglutaryl-[acp] methyl ester. Malonyl-[acp] methyl ester + Malonyl-[acyl-carrier protein] <=> 3-Ketoglutaryl-[acp] methyl ester + CO2 + Acyl-carrier protein (R10115, EC 2.3.1.179). Catalysed by 3-oxoacyl-[acyl-carrier-protein] synthase II: AM609_07520.
3-Ketoglutaryl-[acp] methyl ester => 3-Hydroxyglutaryl-[acp] methyl ester. 3-Ketoglutaryl-[acp] methyl ester + NADPH + H+ <=> 3-Hydroxyglutaryl-[acp] methyl ester + NADP+ (R10116, EC 1.1.1.100). Catalysed by 3-oxoacyl-[acyl-carrier protein] reductase: AM609_09355.
Glutaryl-[acp] methyl ester => 3-Ketopimeloyl-[acp] methyl ester. Glutaryl-[acp] methyl ester + Malonyl-[acyl-carrier protein] <=> 3-Ketopimeloyl-[acp] methyl ester + CO2 + Acyl-carrier protein (R10119, EC 2.3.1.179). Catalysed by 3-oxoacyl-[acyl-carrier-protein] synthase II: AM609_07520.
3-Ketopimeloyl-[acp] methyl ester => 3-Hydroxypimeloyl-[acp] methyl ester. 3-Ketopimeloyl-[acp] methyl ester + NADPH + H+ <=> 3-Hydroxypimeloyl-[acp] methyl ester + NADP+ (R10120, EC 1.1.1.100). Catalysed by 3-oxoacyl-[acyl-carrier protein] reductase: AM609_09355.
Biotin => Biotinyl-5'-AMP. ATP + Biotin <=> Diphosphate + Biotinyl-5'-AMP (R01074, EC 6.3.4.15). Catalysed by BirA family transcriptional regulator, biotin operon repressor / biotin---[acetyl-CoA-carboxylase] ligase: AM609_10245.
Biotinyl-5'-AMP => Holo-[carboxylase]. Biotinyl-5'-AMP + Apo-[carboxylase] <=> AMP + Holo-[carboxylase] (R05145, EC 6.3.4.15). Catalysed by BirA family transcriptional regulator, biotin operon repressor / biotin---[acetyl-CoA-carboxylase] ligase: AM609_10245.
